Alanine, aspartate and glutamate metabolism in Anaerostipes caccae
Subsystem of 105841.0 (lanl/friendlyNets), a genome-scale metabolic model of Anaerostipes caccae. It holds 11 reactions and 26 genes.
The model file names no subsystems; reactions are grouped by the subsystem or pathway that their identifiers have in BiGG, VMH, KEGG or MetaCyc, so a group may be only a fragment of its pathway.

1. L-Aspartic acid:oxygen oxidoreductase (deaminating) (rxn00262_c0), EC 1.4.3.16, 1.4.3.2
   O2 + H2O + L-Aspartate -> H2O2 + NH3 + Oxaloacetate  (cytosol)
   Genes: UBS43463.1

2. L-Aspartate:2-oxoglutarate aminotransferase (rxn00260_c0), EC 2.6.1.1
   2-Oxoglutarate + L-Aspartate <-> L-Glutamate + Oxaloacetate  (cytosol)
   Genes: UBS41260.1 or UBS43194.1 or UBS43208.1 or UBS41121.1 or UBS42731.1 or UBS43194.1

3. L-glutamine:D-fructose-6-phosphate isomerase (deaminating) (rxn00555_c0), EC 2.6.1.16
   L-Glutamine + D-fructose-6-phosphate <-> L-Glutamate + D-Glucosamine phosphate  (cytosol)
   Genes: UBS41532.1

4. L-Glutamate:ammonia ligase (ADP-forming) (rxn00187_c0), EC 6.3.1.2
   ATP + NH3 + L-Glutamate -> ADP + Phosphate + L-Glutamine + H+  (cytosol)
   Genes: UBS41927.1 or UBS43103.1

5. L-aspartate:L-glutamine amido-ligase (AMP-forming) (rxn00416_c0), EC 6.3.5.4
   L-Glutamine + H2O + ATP + L-Aspartate -> L-Asparagine + PPi + AMP + L-Glutamate + 2 H+  (cytosol)
   Genes: UBS43334.1 or UBS41579.1

6. L-Glutamate:NADP+ oxidoreductase (deaminating) (rxn00184_c0), EC 1.4.1.3, 1.4.1.4
   H2O + NADP + L-Glutamate <-> NADPH + NH3 + 2-Oxoglutarate + H+  (cytosol)
   Genes: UBS43819.1 or UBS41741.1 or UBS44048.1 or UBS44284.1 or UBS43545.1 or UBS41706.1 or UBS42126.1 or UBS42127.1 or UBS43282.1

7. L-Glutamate:NADP+ oxidoreductase (transaminating) (rxn00085_c0), EC 1.4.1.13
   NADP + 2 L-Glutamate <-> NADPH + 2-Oxoglutarate + L-Glutamine + H+  (cytosol)
   Genes: (UBS42127.1 or UBS43282.1) and (UBS41741.1 or UBS44048.1 or UBS44284.1 or UBS43545.1 or UBS41706.1 or UBS42126.1)

8. L-Glutamine amidohydrolase (rxn00189_c0), EC 3.5.1.2, 3.5.1.38, 6.3.5.4
   H2O + L-Glutamine -> NH3 + L-Glutamate  (cytosol)
   Genes: UBS43242.1 or UBS43104.1 or UBS43105.1

9. Carbon-dioxide:ammonia ligase (ADP-forming,carbamate-phosphorylating) (rxn00113_c0), EC 6.3.4.16, 6.3.4.16-
   H2O + 2 ATP + CO2 + NH3 -> Carbamoylphosphate + 2 ADP + Phosphate + 3 H+  (cytosol)
   Genes: UBS43588.1

10. L-Citrulline:L-aspartate ligase (AMP-forming) (rxn01434_c0), EC 6.3.4.5
   Citrulline + ATP + L-Aspartate -> PPi + AMP + 2 H+ + L-Argininosuccinate  (cytosol)
   Genes: UBS42624.1

11. 2-(Nomega-L-arginino)succinate arginine-lyase (fumarate-forming) (rxn00802_c0), EC 4.3.2.1
   L-Argininosuccinate <-> L-Arginine + Fumarate  (cytosol)
   Genes: UBS42629.1